Butanoate metabolism in an organism or community that the file does not name
Subsystem of unknown_taxon_SEED_model (freiburgermsu/CommScores), a genome-scale metabolic model of an organism or community that the file does not name. It holds 6 reactions and 8 genes.
The model file names no subsystems; reactions are grouped by the subsystem or pathway that their identifiers have in BiGG, VMH, KEGG or MetaCyc, so a group may be only a fragment of its pathway.

1. Butanoyl-CoA:acetate CoA-transferase, EC 2.8.3.8
   Acetate + Butyryl-CoA → Acetyl-CoA + Butyrate  (cytosol)
   Genes: RP1_S2_assembly.RAST.CDS.1536 or RP1_S2_assembly.RAST.CDS.1536

2. Malate NAD plus oxidoreductase decarboxylating, EC 1.1.1.83
   NAD + D-Malate → NADH + CO2 + Pyruvate  (cytosol)
   Genes: RP1_S2_assembly.RAST.CDS.3163 or RP1_S2_assembly.RAST.CDS.3163_mRNA

3. Acetoacetate:CoA ligase (AMP-forming), EC 6.2.1.16
   ATP + CoA + Acetoacetate → PPi + AMP + H+ + Acetoacetyl-CoA  (cytosol)
   Genes: RP1_S2_assembly.RAST.CDS.1765 or RP1_S2_assembly.RAST.CDS.1765_mRNA

4. R Butane 2 3 diol NAD plus oxidoreductase, EC 1.1.1.4
   NAD + BDOH ⇌ NADH + H+ + (-)-acetoin  (cytosol)
   Genes: RP1_S2_assembly.RAST.CDS.770

5. RXN-11035, EC 1.1.1.4
   NAD + (R,S)-2,3-butanediol ⇌ NADH + H+ + (-)-acetoin  (cytosol)
   Genes: RP1_S2_assembly.RAST.CDS.770

6. S 2 Hydroxy 2 methyl 3 oxobutanoate carboxy lyase, EC 4.1.1.5
   H+ + (2S)-2-hydroxy-2-methyl-3-oxobutanoate → CO2 + (-)-acetoin  (cytosol)
   Genes: RP1_S2_assembly.RAST.CDS.768 or RP1_S2_assembly.RAST.CDS.768_mRNA

Genes: RP1_S2_assembly.RAST.CDS.1536, RP1_S2_assembly.RAST.CDS.3163, RP1_S2_assembly.RAST.CDS.3163_mRNA, RP1_S2_assembly.RAST.CDS.1765, RP1_S2_assembly.RAST.CDS.1765_mRNA, RP1_S2_assembly.RAST.CDS.770, RP1_S2_assembly.RAST.CDS.768, RP1_S2_assembly.RAST.CDS.768_mRNA